Biosynthesis of secondary metabolites - Paenibacillus konkukensis (part 3 of 3)
KEGG pathway pkp01110
Organism: Paenibacillus konkukensis (Prokaryotes > Bacteria > Bacilli > Paenibacillus)
Derived from the reference map by orthology, which does not show that the pathway is active here.

[Further reactions]
- S-Adenosylmethioninamine + Putrescine <=> Spermidine. S-Adenosylmethioninamine + Putrescine <=> 5'-Methylthioadenosine + Spermidine (R01920, EC 2.5.1.16). Catalysed by spermidine synthase: SK3146_00513, speE (SK3146_04107).
- sn-Glycerol 3-phosphate <=> Glycerone phosphate. sn-Glycerol 3-phosphate + NAD+ <=> Glycerone phosphate + NADH + H+ (R00842, EC 1.1.1.94). Catalysed by glycerol-3-phosphate dehydrogenase (NAD(P)+): gpsA (SK3146_01096).
- sn-Glycerol 3-phosphate <=> Glycerone phosphate. sn-Glycerol 3-phosphate + NADP+ <=> Glycerone phosphate + NADPH + H+ (R00844, EC 1.1.1.94). Catalysed by glycerol-3-phosphate dehydrogenase (NAD(P)+): gpsA.
- sn-Glycerol 3-phosphate <=> Glycerone phosphate. sn-Glycerol 3-phosphate + FAD <=> Glycerone phosphate + FADH2 (R00848, EC 1.1.5.3). Catalysed by glycerol-3-phosphate dehydrogenase: glpD_1 (SK3146_01291), glpD_2 (SK3146_05805).
- sn-Glycerol 3-phosphate <=> 1-Acyl-sn-glycerol 3-phosphate. Acyl phosphate + sn-Glycerol 3-phosphate <=> 1-Acyl-sn-glycerol 3-phosphate + Orthophosphate (R12241, EC 2.3.1.275). Catalysed by acyl phosphate:glycerol-3-phosphate acyltransferase: plsY (SK3146_01097).
- D-Ribulose 5-phosphate <=> D-Xylulose 5-phosphate (R01529, EC 5.1.3.1). Catalysed by ribulose-phosphate 3-epimerase: rpe (SK3146_06553).
- 2-Polyprenyl-6-methoxy-1,4-benzoquinone <=> 2-Polyprenyl-3-methyl-6-methoxy-1,4-benzoquinone. 2-Polyprenyl-6-methoxy-1,4-benzoquinone + S-Adenosyl-L-methionine <=> 2-Polyprenyl-3-methyl-6-methoxy-1,4-benzoquinone + S-Adenosyl-L-homocysteine (R08774). Catalysed by demethylmenaquinone methyltransferase / 2-methoxy-6-polyprenyl-1,4-benzoquinol methylase: ubiE_1.
- D-Fructose 6-phosphate <=> D-Fructose 1,6-bisphosphate. ATP + D-Fructose 6-phosphate <=> ADP + D-Fructose 1,6-bisphosphate (R00756, EC 2.7.1.11). Catalysed by 6-phosphofructokinase 1: pfkA (SK3146_01984).
- D-Fructose 1,6-bisphosphate <=> Glycerone phosphate + D-Glyceraldehyde 3-phosphate (R01068, EC 4.1.2.13). Catalysed by fructose-bisphosphate aldolase, class II: kbaY (SK3146_02689), fbaA_1 (SK3146_03911).
- D-Glyceraldehyde 3-phosphate <=> Glycerone phosphate (R01015, EC 5.3.1.1). Catalysed by triosephosphate isomerase (TIM): tpiA (SK3146_03505).
- D-Glyceraldehyde 3-phosphate <=> 3-Phospho-D-glyceroyl phosphate. D-Glyceraldehyde 3-phosphate + Orthophosphate + NAD+ <=> 3-Phospho-D-glyceroyl phosphate + NADH + H+ (R01061, EC 1.2.1.12, 1.2.1.59). Catalysed by glyceraldehyde 3-phosphate dehydrogenase (phosphorylating): gapA (SK3146_03507); glyceraldehyde-3-phosphate dehydrogenase (NAD(P)+) (phosphorylating): gapB (SK3146_01746).
- D-Glyceraldehyde 3-phosphate <=> 3-Phospho-D-glyceroyl phosphate. D-Glyceraldehyde 3-phosphate + Orthophosphate + NADP+ <=> 3-Phospho-D-glyceroyl phosphate + NADPH + H+ (R01063, EC 1.2.1.59). Catalysed by glyceraldehyde-3-phosphate dehydrogenase (NAD(P)+) (phosphorylating): gapB.
- D-Glyceraldehyde 3-phosphate + D-Fructose 6-phosphate <=> D-Erythrose 4-phosphate + D-Xylulose 5-phosphate. D-Fructose 6-phosphate + D-Glyceraldehyde 3-phosphate <=> D-Erythrose 4-phosphate + D-Xylulose 5-phosphate (R01067, EC 2.2.1.1). Catalysed by transketolase: tkt_1 (SK3146_00668), dxs_2 (SK3146_01484), tktA (SK3146_01485), tkt_2 (SK3146_03134).
- D-Glyceraldehyde 3-phosphate + Sedoheptulose 7-phosphate <=> D-Xylulose 5-phosphate + D-Ribose 5-phosphate. Sedoheptulose 7-phosphate + D-Glyceraldehyde 3-phosphate <=> D-Ribose 5-phosphate + D-Xylulose 5-phosphate (R01641, EC 2.2.1.1). Catalysed by transketolase: tkt_1, dxs_2, tktA, tkt_2.
- D-Ribose 5-phosphate <=> 5-Phospho-alpha-D-ribose 1-diphosphate. ATP + D-Ribose 5-phosphate <=> AMP + 5-Phospho-alpha-D-ribose 1-diphosphate (R01049, EC 2.7.6.1). Catalysed by ribose-phosphate pyrophosphokinase: prs (SK3146_03524).
- D-Ribose 5-phosphate <=> D-Ribulose 5-phosphate (R01056, EC 5.3.1.6). Catalysed by ribose 5-phosphate isomerase A: rpiA (SK3146_00525); ribose 5-phosphate isomerase B: ywlF_1 (SK3146_02878), ywlF_2 (SK3146_03702).
- D-Glyceraldehyde 3-phosphate + Sedoheptulose 7-phosphate <=> D-Erythrose 4-phosphate + D-Fructose 6-phosphate. Sedoheptulose 7-phosphate + D-Glyceraldehyde 3-phosphate <=> D-Erythrose 4-phosphate + D-Fructose 6-phosphate (R08575, EC 2.2.1.2). Catalysed by transaldolase: tal (SK3146_01401).
- D-Fructose 6-phosphate <=> D-Fructose 1,6-bisphosphate. D-Fructose 1,6-bisphosphate + H2O <=> D-Fructose 6-phosphate + Orthophosphate (R00762, EC 3.1.3.11). Catalysed by fructose-1,6-bisphosphatase II: glpX_1 (SK3146_02814), glpX_2 (SK3146_02875).
- L-2-Aminoadipate <=> 2-Oxoadipate. L-2-Aminoadipate + 2-Oxoglutarate <=> 2-Oxoadipate + L-Glutamate (R01939, EC 2.6.1.39). Catalysed by 2-aminoadipate transaminase: lysN.
- 2-Oxoadipate <=> Glutaryl-CoA. 2-Oxoadipate + CoA + NAD+ <=> Glutaryl-CoA + CO2 + NADH + H+ (R01933, EC 1.2.1.-). Catalysed by dihydrolipoyl dehydrogenase: lpd, pdhD.
- Deacetylcephalosporin C <=> Cephalosporin C. Cephalosporin C + H2O <=> Deacetylcephalosporin C + Acetate (R03062, EC 3.1.1.41). Catalysed by cephalosporin-C deacetylase: axeA (SK3146_05822).
- Indole <=> L-Tryptophan. L-Serine + Indole <=> L-Tryptophan + H2O (R00674, EC 4.2.1.20). Catalysed by tryptophan synthase alpha chain: trpA; tryptophan synthase beta chain: trpB_1, trpB_2.
- S-Adenosyl-L-methionine <=> S-Adenosylmethioninamine. S-Adenosyl-L-methionine + H+ <=> S-Adenosylmethioninamine + CO2 (R00178, EC 4.1.1.50). Catalysed by S-adenosylmethionine decarboxylase: speD (SK3146_00109), speH (SK3146_06017).
- 2,3,4,5-Tetrahydrodipicolinate <=> N-Acetyl-L-2-amino-6-oxopimelate. 2,3,4,5-Tetrahydrodipicolinate + Acetyl-CoA + H2O <=> N-Acetyl-L-2-amino-6-oxopimelate + CoA (R04364, EC 2.3.1.89). Catalysed by tetrahydrodipicolinate N-acetyltransferase: dapH (SK3146_06377).
- L-Arginine <=> Urea + L-Ornithine. L-Arginine + H2O <=> L-Ornithine + Urea (R00551, EC 3.5.3.1). Catalysed by arginase: rocF (SK3146_06760).
- L-Arginine <=> Agmatine. L-Arginine <=> Agmatine + CO2 (R00566, EC 4.1.1.19). Catalysed by arginine decarboxylase: speA_2 (SK3146_06463).
- Agmatine <=> Putrescine. Agmatine + H2O <=> Putrescine + Urea (R01157, EC 3.5.3.11). Catalysed by agmatinase: speB (SK3146_04108).
- Agmatine <=> N1-[(S)-3-amino-3-carboxypropyl]agmatine. N1-[(S)-3-amino-3-carboxypropyl]agmatine + NADP+ + H2O <=> Agmatine + L-Aspartate 4-semialdehyde + NADPH + H+ (R13291, EC 1.5.1.55). Catalysed by carboxyaminopropylagmatine dehydrogenase: SK3146_03856.
- N1-[(S)-3-amino-3-carboxypropyl]agmatine <=> N1-(3-Aminopropyl)agmatine. N1-[(S)-3-amino-3-carboxypropyl]agmatine <=> N1-(3-Aminopropyl)agmatine + CO2 (R13284, EC 4.1.1.127). Catalysed by carboxyaminopropylagmatine decarboxylase: nspC (SK3146_03855).
- Prephenate <=> 3-(4-Hydroxyphenyl)pyruvate. Prephenate + NAD+ <=> 3-(4-Hydroxyphenyl)pyruvate + CO2 + NADH + H+ (R01728, EC 1.3.1.12). Catalysed by prephenate dehydrogenase: tyrA (SK3146_01064).
- Isocitrate <=> Oxalosuccinate. Isocitrate + NADP+ <=> Oxalosuccinate + NADPH + H+ (R01899, EC 1.1.1.42). Catalysed by isocitrate dehydrogenase: icd (SK3146_02292).
- Oxalosuccinate <=> 2-Oxoglutarate. Oxalosuccinate <=> 2-Oxoglutarate + CO2 (R00268, EC 1.1.1.42). Catalysed by isocitrate dehydrogenase: icd.
- (S)-Malate <=> Oxaloacetate. (S)-Malate + Quinone <=> Oxaloacetate + Hydroquinone (R00361, EC 1.1.5.4). Catalysed by malate dehydrogenase (quinone): mqo1 (SK3146_03901).
- (S)-Malate <=> Fumarate. (S)-Malate <=> Fumarate + H2O (R01082, EC 4.2.1.2). Catalysed by fumarate hydratase, class I: ttdB (SK3146_02275); fumarate hydratase, class II: fumC (SK3146_06753).
- D-Glucose 1-phosphate <=> alpha-D-Glucose 6-phosphate (R00959, EC 5.4.2.2). Catalysed by phosphoglucomutase: pgcA_1 (SK3146_03663), pgcA_2 (SK3146_05547).
- alpha-D-Glucose 6-phosphate <=> beta-D-Glucose 6-phosphate (R02739, EC 5.3.1.9). Catalysed by glucose-6-phosphate isomerase: pgi (SK3146_03131).
- beta-D-Glucose 6-phosphate <=> D-Glucono-1,5-lactone 6-phosphate. beta-D-Glucose 6-phosphate + NADP+ <=> D-Glucono-1,5-lactone 6-phosphate + NADPH + H+ (R02736, EC 1.1.1.363, 1.1.1.49). Catalysed by glucose-6-phosphate 1-dehydrogenase: zwf_1 (SK3146_01402), zwf_2 (SK3146_02790).
- D-Glucono-1,5-lactone 6-phosphate <=> 6-Phospho-D-gluconate. D-Glucono-1,5-lactone 6-phosphate + H2O <=> 6-Phospho-D-gluconate (R02035, EC 3.1.1.31). Catalysed by 6-phosphogluconolactonase: pgl_1 (SK3146_01731), pgl_5 (SK3146_02619).
- 6-Phospho-D-gluconate <=> D-Ribulose 5-phosphate. 6-Phospho-D-gluconate + NADP+ <=> D-Ribulose 5-phosphate + CO2 + NADPH + H+ (R01528, EC 1.1.1.44). Catalysed by 6-phosphogluconate dehydrogenase: gndA (SK3146_06484).
- 6-Phospho-D-gluconate <=> D-Ribulose 5-phosphate. 6-Phospho-D-gluconate + NAD+ <=> D-Ribulose 5-phosphate + CO2 + NADH + H+ (R10221, EC 1.1.1.343). Catalysed by 6-phosphogluconate dehydrogenase: gndA.
- beta-D-Glucose 6-phosphate <=> D-Glucono-1,5-lactone 6-phosphate. beta-D-Glucose 6-phosphate + NAD+ <=> D-Glucono-1,5-lactone 6-phosphate + NADH + H+ (R10907, EC 1.1.1.363). Catalysed by glucose-6-phosphate 1-dehydrogenase: zwf_1, zwf_2.
- alpha-D-Glucose 6-phosphate <=> beta-D-Fructose 6-phosphate (R02740, EC 5.3.1.9). Catalysed by glucose-6-phosphate isomerase: pgi.
- alpha-D-Glucose 6-phosphate <=> D-Fructose 6-phosphate (R13199, EC 5.3.1.9). Catalysed by glucose-6-phosphate isomerase: pgi.
- D-Glucose 1-phosphate <=> D-Glucose 6-phosphate (R08639, EC 5.4.2.2). Catalysed by phosphoglucomutase: pgcA_1, pgcA_2.
- D-Glucose 6-phosphate <=> D-Glucose. ATP + D-Glucose <=> ADP + D-Glucose 6-phosphate (R00299, EC 2.7.1.2). Catalysed by glucokinase: glcK_1 (SK3146_03521), glkA_1 (SK3146_04772), glkA_2 (SK3146_05912), glcK_2 (SK3146_06149).
- D-Gluconic acid <=> 6-Phospho-D-gluconate. ATP + D-Gluconic acid <=> ADP + 6-Phospho-D-gluconate (R01737, EC 2.7.1.12). Catalysed by gluconokinase: xylB_1 (SK3146_01469), xylB_3 (SK3146_06482).
- D-Glucose 6-phosphate <=> D-Fructose 6-phosphate (R00771, EC 5.3.1.9). Catalysed by glucose-6-phosphate isomerase: pgi.
- 1D-myo-Inositol 3-phosphate <=> myo-Inositol. 1D-myo-Inositol 3-phosphate + H2O <=> myo-Inositol + Orthophosphate (R01187, EC 3.1.3.25). Catalysed by myo-inositol-1(or 4)-monophosphatase: suhB_1 (SK3146_02604), suhB_3 (SK3146_03268), suhB_4 (SK3146_06210).
- myo-Inositol <=> 2,4,6/3,5-Pentahydroxycyclohexanone. myo-Inositol + NAD+ <=> 2,4,6/3,5-Pentahydroxycyclohexanone + NADH + H+ (R01183, EC 1.1.1.18). Catalysed by myo-inositol 2-dehydrogenase / D-chiro-inositol 1-dehydrogenase: idhA_2 (SK3146_02692).
- Starch <=> D-Glucose 1-phosphate. Starch + Orthophosphate <=> Amylose + D-Glucose 1-phosphate (R02111, EC 2.4.1.1). Catalysed by glycogen phosphorylase: malP (SK3146_02582).
- L-Homoserine <=> O-Succinyl-L-homoserine. Succinyl-CoA + L-Homoserine <=> CoA + O-Succinyl-L-homoserine (R01777, EC 2.3.1.46). Catalysed by homoserine O-succinyltransferase/O-acetyltransferase: metA (SK3146_05302).
- O-Succinyl-L-homoserine <=> Succinate + L-Cystathionine. O-Succinyl-L-homoserine + L-Cysteine <=> L-Cystathionine + Succinate (R03260, EC 2.5.1.48). Catalysed by cystathionine gamma-synthase: metI (SK3146_05303).
- Succinate <=> Succinyl-CoA. ATP + Succinate + CoA <=> ADP + Orthophosphate + Succinyl-CoA (R00405, EC 6.2.1.5). Catalysed by succinyl-CoA synthetase alpha subunit: sucD (SK3146_06619); succinyl-CoA synthetase beta subunit: sucC (SK3146_06618).
- Succinate <=> Fumarate. Quinone + Succinate <=> Hydroquinone + Fumarate (R02164, EC 1.3.5.1). Catalysed by succinate dehydrogenase flavoprotein subunit: frdA_2 (SK3146_05540); succinate dehydrogenase iron-sulfur subunit: frdB (SK3146_05541); succinate dehydrogenase cytochrome b subunit: sdhC (SK3146_05539).
- Succinate <=> Fumarate. Fumarate + Coenzyme M + Coenzyme B <=> Succinate + Coenzyme M 7-mercaptoheptanoylthreonine-phosphate heterodisulfide (R10660, EC 1.3.4.1). Catalysed by fumarate reductase (CoM/CoB) subunit A: frdA_1 (SK3146_05406).
- L-Threonine <=> 2-Oxobutanoate. L-Threonine <=> 2-Oxobutanoate + Ammonia (R00996, EC 4.3.1.19). Catalysed by threonine dehydratase: ilvA.
- Fe-coproporphyrin III <=> Coproporphyrin III. Fe-coproporphyrin III + 2 H+ <=> Coproporphyrin III + Fe2+ (R11329, EC 4.99.1.9). Catalysed by protoporphyrin/coproporphyrin ferrochelatase: hemH.
- Aminofructose 6-phosphate <=> Iminoerythrose 4-phosphate. Aminofructose 6-phosphate + D-Ribose 5-phosphate <=> Iminoerythrose 4-phosphate + Sedoheptulose 7-phosphate (R06590, EC 2.2.1.1). Catalysed by transketolase: tkt_1, dxs_2, tktA, tkt_2.
- AMP <=> ADP. ATP + AMP <=> 2 ADP (R00127, EC 2.7.4.3). Catalysed by adenylate kinase: adk (SK3146_04268).
- IMP <=> 1-(5'-Phosphoribosyl)-5-formamido-4-imidazolecarboxamide. IMP + H2O <=> 1-(5'-Phosphoribosyl)-5-formamido-4-imidazolecarboxamide (R01127, EC 3.5.4.10). Catalysed by phosphoribosylaminoimidazolecarboxamide formyltransferase / IMP cyclohydrolase: purH (SK3146_04542); IMP cyclohydrolase: SK3146_04543.
- IMP <=> Xanthosine 5'-phosphate. IMP + NAD+ + H2O <=> Xanthosine 5'-phosphate + NADH + H+ (R01130, EC 1.1.1.205). Catalysed by IMP dehydrogenase: guaB_1 (SK3146_02728), guaB_2 (SK3146_03729).
- Xanthosine 5'-phosphate <=> Xanthine. Xanthosine 5'-phosphate + Diphosphate <=> Xanthine + 5-Phospho-alpha-D-ribose 1-diphosphate (R02142, EC 2.4.2.22, 2.4.2.8). Catalysed by hypoxanthine phosphoribosyltransferase: hpt (SK3146_04186); xanthine phosphoribosyltransferase: xpt_1 (SK3146_01449), xpt_2 (SK3146_01917), xpt_3 (SK3146_03919).
- Xanthosine 5'-phosphate <=> Xanthosine. Xanthosine 5'-phosphate + H2O <=> Xanthosine + Orthophosphate (R02719, EC 3.1.3.5). Catalysed by 5'-nucleotidase / UDP-sugar diphosphatase: yfkN_2 (SK3146_01535).
- Xanthosine <=> Xanthine. Xanthosine + Orthophosphate <=> Xanthine + alpha-D-Ribose 1-phosphate (R02297, EC 2.4.2.1). Catalysed by purine-nucleoside phosphorylase: punA_1 (SK3146_01171), punA_2 (SK3146_01531), punA_3 (SK3146_02376); purine-nucleoside phosphorylase: deoD_1 (SK3146_00449), deoD_2 (SK3146_03836); purine/pyrimidine-nucleoside phosphorylase: SK3146_03133.
- L-Asparagine <=> L-Aspartate. L-Asparagine + H2O <=> L-Aspartate + Ammonia (R00485, EC 3.5.1.1). Catalysed by L-asparaginase: ansA (SK3146_06332).
- Sulfate <=> Adenylyl sulfate. ATP + Sulfate <=> Diphosphate + Adenylyl sulfate (R00529, EC 2.7.7.4). Catalysed by sulfate adenylyltransferase: sat (SK3146_04280).
- L-Asparagine <=> L-Aspartate. ATP + L-Aspartate + L-Glutamine + H2O <=> AMP + Diphosphate + L-Asparagine + L-Glutamate (R00578, EC 6.3.5.4). Catalysed by asparagine synthase (glutamine-hydrolysing): asnO_1 (SK3146_04968), asnB (SK3146_05499), asnO_2 (SK3146_06004).
- N-Acetylornithine <=> L-Ornithine. N-Acetylornithine + H2O <=> Acetate + L-Ornithine (R00669, EC 3.5.1.16). Catalysed by acetylornithine deacetylase: SK3146_04754.
- Ethanol <=> Acetaldehyde. Ethanol + NAD+ <=> Acetaldehyde + NADH + H+ (R00754, EC 1.1.1.1). Catalysed by alcohol dehydrogenase: SK3146_03847; S-(hydroxymethyl)glutathione dehydrogenase / alcohol dehydrogenase: fdm (SK3146_00475); acetaldehyde dehydrogenase / alcohol dehydrogenase: adhE_2 (SK3146_04905).
- 5-Phosphoribosylamine <=> 5-Phospho-alpha-D-ribose 1-diphosphate. 5-Phosphoribosylamine + Diphosphate + L-Glutamate <=> L-Glutamine + 5-Phospho-alpha-D-ribose 1-diphosphate + H2O (R01072, EC 2.4.2.14). Catalysed by amidophosphoribosyltransferase: purF (SK3146_04539).
- L-Leucine <=> 4-Methyl-2-oxopentanoate. L-Leucine + 2-Oxoglutarate <=> 4-Methyl-2-oxopentanoate + L-Glutamate (R01090, EC 2.6.1.42). Catalysed by branched-chain amino acid aminotransferase: ilvK.
- alpha-D-Glucose <=> beta-D-Glucose (R01602, EC 5.1.3.3). Catalysed by aldose 1-epimerase: galM_1 (SK3146_01311), galM_2 (SK3146_02562), galM_3 (SK3146_05094), galM_4 (SK3146_05650).
- beta-D-Glucose <=> beta-D-Glucose 6-phosphate. ATP + beta-D-Glucose <=> ADP + beta-D-Glucose 6-phosphate (R01600, EC 2.7.1.2). Catalysed by glucokinase: glcK_1, glkA_1, glkA_2, glcK_2.
- Apo-[acyl-carrier protein] <=> Acyl-carrier protein. CoA + Apo-[acyl-carrier protein] <=> Adenosine 3',5'-bisphosphate + Acyl-carrier protein (R01625, EC 2.7.8.7). Catalysed by holo-[acyl-carrier protein] synthase: acpS (SK3146_03306).
- alpha-D-Glucose <=> alpha-D-Glucose 6-phosphate. ATP + alpha-D-Glucose <=> ADP + alpha-D-Glucose 6-phosphate (R01786, EC 2.7.1.2). Catalysed by glucokinase: glcK_1, glkA_1, glkA_2, glcK_2.
- N-Acetylornithine <=> N-Acetyl-L-glutamate 5-semialdehyde. N-Acetylornithine + 2-Oxoglutarate <=> N-Acetyl-L-glutamate 5-semialdehyde + L-Glutamate (R02283, EC 2.6.1.11). Catalysed by acetylornithine/N-succinyldiaminopimelate aminotransferase: argD (SK3146_03623).
- Bilirubin beta-diglucuronide <=> D-Urobilinogen. Bilirubin beta-diglucuronide + 2 H2O + 3 Reduced acceptor <=> D-Urobilinogen + 2 D-Glucuronate + 3 Acceptor (R04979, EC 3.2.1.31). Catalysed by beta-glucuronidase: uidA_1 (SK3146_00026), uidA_6 (SK3146_02015).
- Prunasin <=> Mandelonitrile. Prunasin + H2O <=> Mandelonitrile + D-Glucose (R02558, EC 3.2.1.21). Catalysed by beta-glucosidase: bglX_1, bglX_2, bglB.
- N6-Acetyl-LL-2,6-diaminoheptanedioate <=> LL-2,6-Diaminoheptanedioate. N6-Acetyl-LL-2,6-diaminoheptanedioate + H2O <=> Acetate + LL-2,6-Diaminoheptanedioate (R02733, EC 3.5.1.47). Catalysed by N-acetyldiaminopimelate deacetylase: SK3146_06376.
- (R,R)-Butane-2,3-diol <=> (R)-Acetoin. (R,R)-Butane-2,3-diol + NAD+ <=> (R)-Acetoin + NADH + H+ (R02946, EC 1.1.1.4). Catalysed by (R,R)-butanediol dehydrogenase / meso-butanediol dehydrogenase / diacetyl reductase: gutB_1 (SK3146_02764), gutB_3 (SK3146_04092).
- Prunasin <=> Amygdalin. Prunasin + D-Glucose <=> Amygdalin + H2O (R02985, EC 3.2.1.21). Catalysed by beta-glucosidase: bglX_1, bglX_2, bglB.
- Links (S)-2-Methylbutanoyl-CoA and CoA. (S)-2-Methylbutanoyl-CoA + Enzyme N6-(dihydrolipoyl)lysine <=> CoA + [Dihydrolipoyllysine-residue (2-methylpropanoyl)transferase] S-(2-methylbutanoyl)dihydrolipoyllysine (R03174, EC 2.3.1.168). Catalysed by 2-oxoisovalerate dehydrogenase E2 component (dihydrolipoyl transacylase): odhB (SK3146_01184).
- 5-Phosphoribosylamine <=> 5'-Phosphoribosylglycinamide. ATP + 5-Phosphoribosylamine + Glycine <=> ADP + Orthophosphate + 5'-Phosphoribosylglycinamide (R04144, EC 6.3.4.13). Catalysed by phosphoribosylamine---glycine ligase: purD (SK3146_04544).
- 5'-Phosphoribosylglycinamide <=> 5'-Phosphoribosyl-N-formylglycinamide. 10-Formyltetrahydrofolate + 5'-Phosphoribosylglycinamide <=> Tetrahydrofolate + 5'-Phosphoribosyl-N-formylglycinamide (R04325, EC 2.1.2.2). Catalysed by phosphoribosylglycinamide formyltransferase 1: purN (SK3146_04541).
- 5'-Phosphoribosyl-N-formylglycinamide <=> 2-(Formamido)-N1-(5'-phosphoribosyl)acetamidine. ATP + 5'-Phosphoribosyl-N-formylglycinamide + L-Glutamine + H2O <=> ADP + Orthophosphate + 2-(Formamido)-N1-(5'-phosphoribosyl)acetamidine + L-Glutamate (R04463, EC 6.3.5.3). Catalysed by phosphoribosylformylglycinamidine synthase subunit PurS: SK3146_04536; phosphoribosylformylglycinamidine synthase subunit PurQ / glutaminase: purQ; phosphoribosylformylglycinamidine synthase subunit PurL: purL (SK3146_04538).
- 2-(Formamido)-N1-(5'-phosphoribosyl)acetamidine <=> Aminoimidazole ribotide. ATP + 2-(Formamido)-N1-(5'-phosphoribosyl)acetamidine <=> ADP + Orthophosphate + Aminoimidazole ribotide (R04208, EC 6.3.3.1). Catalysed by phosphoribosylformylglycinamidine cyclo-ligase: purM (SK3146_04540).
- Aminoimidazole ribotide <=> 5-Carboxyamino-1-(5-phospho-D-ribosyl)imidazole. ATP + Aminoimidazole ribotide + HCO3- <=> ADP + Orthophosphate + 5-Carboxyamino-1-(5-phospho-D-ribosyl)imidazole (R07404, EC 6.3.4.18). Catalysed by 5-(carboxyamino)imidazole ribonucleotide synthase: purK (SK3146_04533).
- 5-Carboxyamino-1-(5-phospho-D-ribosyl)imidazole <=> 1-(5-Phospho-D-ribosyl)-5-amino-4-imidazolecarboxylate (R07405, EC 5.4.99.18). Catalysed by 5-(carboxyamino)imidazole ribonucleotide mutase: purE (SK3146_04532).
- 1-(5-Phospho-D-ribosyl)-5-amino-4-imidazolecarboxylate <=> 1-(5'-Phosphoribosyl)-5-amino-4-(N-succinocarboxamide)-imidazole. ATP + 1-(5-Phospho-D-ribosyl)-5-amino-4-imidazolecarboxylate + L-Aspartate <=> ADP + Orthophosphate + 1-(5'-Phosphoribosyl)-5-amino-4-(N-succinocarboxamide)-imidazole (R04591, EC 6.3.2.6). Catalysed by phosphoribosylaminoimidazole-succinocarboxamide synthase: purC (SK3146_04535).
- 1-(5'-Phosphoribosyl)-5-amino-4-(N-succinocarboxamide)-imidazole <=> 1-(5'-Phosphoribosyl)-5-amino-4-imidazolecarboxamide. 1-(5'-Phosphoribosyl)-5-amino-4-(N-succinocarboxamide)-imidazole <=> Fumarate + 1-(5'-Phosphoribosyl)-5-amino-4-imidazolecarboxamide (R04559, EC 4.3.2.2). Catalysed by adenylosuccinate lyase: purB (SK3146_04534).
- 1-(5'-Phosphoribosyl)-5-amino-4-imidazolecarboxamide <=> 1-(5'-Phosphoribosyl)-5-formamido-4-imidazolecarboxamide. 10-Formyltetrahydrofolate + 1-(5'-Phosphoribosyl)-5-amino-4-imidazolecarboxamide <=> Tetrahydrofolate + 1-(5'-Phosphoribosyl)-5-formamido-4-imidazolecarboxamide (R04560, EC 2.1.2.3). Catalysed by phosphoribosylaminoimidazolecarboxamide formyltransferase / IMP cyclohydrolase: purH.
- 5'-Phosphoribosylglycinamide <=> 5'-Phosphoribosyl-N-formylglycinamide. Formate + ATP + 5'-Phosphoribosylglycinamide <=> ADP + Orthophosphate + 5'-Phosphoribosyl-N-formylglycinamide (R06974, EC 6.3.1.21). Catalysed by phosphoribosylglycinamide formyltransferase 2: purT (SK3146_00752).
- N6-Acetyl-LL-2,6-diaminoheptanedioate <=> N-Acetyl-L-2-amino-6-oxopimelate. N6-Acetyl-LL-2,6-diaminoheptanedioate + 2-Oxoglutarate <=> N-Acetyl-L-2-amino-6-oxopimelate + L-Glutamate (R04467, EC 2.6.1.-). Catalysed by aminotransferase: patA_5 (SK3146_06374).
- 2-Octaprenyl-6-methoxy-1,4-benzoquinone <=> 2-Octaprenyl-3-methyl-6-methoxy-1,4-benzoquinone. 2-Octaprenyl-6-methoxy-1,4-benzoquinone + S-Adenosyl-L-methionine <=> 2-Octaprenyl-3-methyl-6-methoxy-1,4-benzoquinone + S-Adenosyl-L-homocysteine (R04990). Catalysed by demethylmenaquinone methyltransferase / 2-methoxy-6-polyprenyl-1,4-benzoquinol methylase: ubiE_1.
- meso-2,3-Butanediol <=> (S)-Acetoin. meso-2,3-Butanediol + NAD+ <=> (S)-Acetoin + NADH + H+ (R10504, EC 1.1.1.-). Catalysed by (R,R)-butanediol dehydrogenase / meso-butanediol dehydrogenase / diacetyl reductase: gutB_1, gutB_3.
- dTDP-4-amino-2,4-dideoxy-beta-L-xylose <=> dTDP-4-methylamino-2,4-dideoxy-beta-L-xylose. S-Adenosyl-L-methionine + dTDP-4-amino-2,4-dideoxy-beta-L-xylose <=> S-Adenosyl-L-homocysteine + dTDP-4-methylamino-2,4-dideoxy-beta-L-xylose (R11476, EC 2.1.1.-). Catalysed by dTDP-4-amino-2,4-dideoxy-beta-L-xylose N-methyltransferase: tylM1 (SK3146_06834).
- UDP-glucose <=> D-Glucose 1-phosphate. UTP + D-Glucose 1-phosphate <=> Diphosphate + UDP-glucose (R00289, EC 2.7.7.9). Catalysed by UTP--glucose-1-phosphate uridylyltransferase: gtaB_1 (SK3146_01170), gtaB_2 (SK3146_03167), gtaB_3 (SK3146_03588), gtaB_4 (SK3146_04984), gtaB_5 (SK3146_06535).
- D-Fructose <=> D-Fructose 6-phosphate. ATP + D-Fructose <=> ADP + D-Fructose 6-phosphate (R00760, EC 2.7.1.4). Catalysed by fructokinase: gmuE (SK3146_00269), iolC_2 (SK3146_03013), iolC_3 (SK3146_04448).
- (S)-3-Methyl-2-oxopentanoic acid + Enzyme N6-(lipoyl)lysine <=> [Dihydrolipoyllysine-residue (2-methylpropanoyl)transferase] S-(2-methylbutanoyl)dihydrolipoyllysine + CO2 (R04225, EC 1.2.4.4). Catalysed by 2-oxoisovalerate dehydrogenase E1 component subunit alpha: bfmBAA (SK3146_01186); 2-oxoisovalerate dehydrogenase E1 component subunit beta: bfmBAB (SK3146_01185).
- Enzyme N6-(dihydrolipoyl)lysine + NAD+ <=> Enzyme N6-(lipoyl)lysine + NADH + H+ (R07618, EC 1.8.1.4). Catalysed by dihydrolipoyl dehydrogenase: lpd, pdhD.

[Other genes on the map]
- nos (SK3146_01390): Nitric oxide synthase oxygenase [K00491; EC 1.14.14.47]
- ppdK (SK3146_06133): Pyruvate, phosphate dikinase [K01006; EC 2.7.9.1]
- plsX (SK3146_06594): Phosphate acyltransferase [K03621; EC 2.3.1.274]

[Modules complete in this genome]
- Lysine biosynthesis, DAP aminotransferase pathway, aspartate => lysine (M00527)
- Valine/isoleucine biosynthesis, pyruvate => valine / 2-oxobutanoate => isoleucine (M00019)
- Cysteine biosynthesis, serine => cysteine (M00021)
- Shikimate pathway, phosphoenolpyruvate + erythrose-4P => chorismate (M00022)
- Riboflavin biosynthesis, plants and bacteria, GTP => riboflavin/FMN/FAD (M00125)
- C10-C20 isoprenoid biosynthesis, bacteria (M00364)
- Histidine biosynthesis, PRPP => histidine (M00026)
- Pantothenate biosynthesis, valine/L-aspartate => pantothenate (M00119)
- Threonine biosynthesis, aspartate => homoserine => threonine (M00018)
- Heme biosynthesis, plants and bacteria, glutamate => heme (M00121)
- C5 isoprenoid biosynthesis, non-mevalonate pathway (M00096)
- Leucine biosynthesis, 2-oxoisovalerate => 2-oxoisocaproate (M00432)
- Siroheme biosynthesis, glutamyl-tRNA => siroheme (M00846)
- dTDP-L-Rha biosynthesis, Glc-1P => dTDP-L-Rha (M00793)
